lotaustralin degradation in an organism or community that the file does not name
Subsystem of filtered-Reactions.tbl (DriesClose/Validation-PaRMMoSaHN), a genome-scale metabolic model of an organism or community that the file does not name. It holds 15 reactions and 3 genes.

1. cellobiose glucohydrolase, EC 3.2.1.21
   H2O + CELB -> 2 beta-D-Glucose  (cytosol)
   Genes: HFBJIN_19315 or HFBJIN_23730 or HFBJIN_25475

2. cellobiose glucohydrolase, EC 3.2.1.21
   H2O + CELB -> 2 D-Glucose  (cytosol)
   Genes: HFBJIN_19315 or HFBJIN_23730 or HFBJIN_25475

3. beta-glucosidase (methyl-alpha-D-glucoside), EC 3.2.1.21
   H2O + alpha-Methyl-D-glucoside <-> D-Glucose + Methanol  (cytosol)
   Genes: HFBJIN_19315 or HFBJIN_23730 or HFBJIN_25475

4. beta-glucosidase, EC 3.2.1.21
   H2O + beta-Methylglucoside <-> D-Glucose + Methanol  (cytosol)
   Genes: HFBJIN_19315 or HFBJIN_23730 or HFBJIN_25475

5. beta-D-Glucosyl-2-coumarinate glucohydrolase, EC 3.2.1.21
   H2O + beta-D-Glucosyl-2-coumarinate -> D-Glucose + 2-Coumarinate  (cytosol)
   Genes: HFBJIN_19315 or HFBJIN_23730 or HFBJIN_25475

6. D-Glucoside glucohydrolase, EC 3.2.1.21
   H2O + D-Glucoside -> D-Glucose + ROH  (cytosol)
   Genes: HFBJIN_19315 or HFBJIN_23730 or HFBJIN_25475

7. Cyanoglycoside glucohydrolase, EC 3.2.1.21
   H2O + Cyanoglycoside -> D-Glucose + Cyanohydrin  (cytosol)
   Genes: HFBJIN_19315 or HFBJIN_23730 or HFBJIN_25475
   KEGG R04949; MetaNetX MNXR109242

8. cellobiose glucohydrolase, EC 3.2.1.21
   H2O + beta-Cellobiose -> 2 beta-D-Glucose  (cytosol)
   Genes: HFBJIN_19315 or HFBJIN_23730 or HFBJIN_25475

9. cellobiose glucohydrolase, EC 3.2.1.21
   H2O + alpha-Cellobiose -> 2 ALPHA-D-GLUCOSE  (cytosol)
   Genes: HFBJIN_19315 or HFBJIN_23730 or HFBJIN_25475

10. Cyanoglycoside glucohydrolase, EC 3.2.1.21
   H2O + Cyanoglycoside -> beta-D-Glucose + Cyanohydrin  (cytosol)
   Genes: HFBJIN_19315 or HFBJIN_23730 or HFBJIN_25475

11. Cyanoglycoside glucohydrolase, EC 3.2.1.21
   H2O + Cyanoglycoside -> Cyanohydrin + ALPHA-D-GLUCOSE  (cytosol)
   Genes: HFBJIN_19315 or HFBJIN_23730 or HFBJIN_25475

12. beta-D-Glucosyl-2-coumarinate glucohydrolase, EC 3.2.1.21
   H2O + beta-D-Glucosyl-2-coumarinate -> beta-D-Glucose + 2-Coumarinate  (cytosol)
   Genes: HFBJIN_19315 or HFBJIN_23730 or HFBJIN_25475

13. beta-D-Glucosyl-2-coumarinate glucohydrolase, EC 3.2.1.21
   H2O + beta-D-Glucosyl-2-coumarinate -> 2-Coumarinate + ALPHA-D-GLUCOSE  (cytosol)
   Genes: HFBJIN_19315 or HFBJIN_23730 or HFBJIN_25475

14. 1,4-beta-D-Glucan glucohydrolase, EC 3.2.1.21
   H2O + Cellulose -> beta-D-Glucose  (cytosol)
   Genes: HFBJIN_19315 or HFBJIN_23730 or HFBJIN_25475

15. Extracellular cellulose degradation, EC 3.2.1.21
   499 H2O + Cellulose-e0 -> 500 D-Glucose  (extracellular space)
   Genes: HFBJIN_19315 or HFBJIN_23730 or HFBJIN_25475